Organism: Haemophilus haemolyticus M19501
Category: Metabolite Pathway / Metabolic
Propagated by homology from SMP0001778

Description:
Phospholipids are membrane components in E. coli. The major phospholipids of E. coli are phosphatidylethanolamine, phosphatidylglycerol, and cardiolipin. All phospholipids contain sn-glycerol-3-phosphate esterified with fatty acids at the sn-1 and sn-2 positions. The reaction starts from a glycerone phosphate (dihydroxyacetone phosphate) produced in glycolysis. The glycerone phosphate is transformed into an sn-glycerol 3-phosphate (glycerol 3 phosphate) by NADPH-driven glycerol-3-phosphate dehydrogenase. sn-Glycerol 3-phosphate is transformed to a 1-acyl-sn-glycerol 3-phosphate (lysophosphatidic acid). This can be achieved by an sn-glycerol-3-phosphate acyltransferase that interacts either with a long-chain acyl-CoA or with an acyl-[acp]. The 1-acyl-sn-glycerol 3-phosphate is transformed into a 1,2-diacyl-sn-glycerol 3-phosphate (phosphatidic acid) through a 1-acylglycerol-3-phosphate O-acyltransferase. This compound is then converted into a CPD-diacylglycerol through a CTP phosphatidate cytididyltransferase. CPD-diacylglycerol can be transformed either into an L-1-phosphatidylserine or an L-1-phosphatidylglycerol-phosphate through a phosphatidylserine synthase or a phosphatidylglycerophosphate synthase, respectively. The L-1-phosphatidylserine transforms into L-1-phosphatidylethanolamine through a phosphatidylserine decarboxylase. On the other hand, L-1-phosphatidylglycerol-phosphate gets transformed into an L-1-phosphatidyl-glycerol through a phosphatidylglycerophosphatase. These 2 products combine to produce a cardiolipin and an ethanolamine. The L-1 phosphatidyl-glycerol can also interact with cardiolipin synthase resulting in a glycerol and a cardiolipin.

Pathway: Phospholipid Biosynthesis CL(10:0/19:1(9Z)/10:0/19:1(9Z)) (SMP0560944)